# Viral life cycle - HIV-1 - Elizabethkingia sp. JS20170427COW
KEGG pathway elt03250
Organism: Elizabethkingia sp. JS20170427COW (Prokaryotes > Bacteria > Bacteroidota > Elizabethkingia)
Derived from the reference map by orthology, which does not show that the pathway is active here.
Class: Genetic Information Processing > Information processing in viruses

[Genes]
* FGE20_11425: peptidylprolyl isomerase [K03767; EC 5.2.1.8]
